Cardiolipin Biosynthesis CL(i-13:0/a-21:0/i-22:0/i-16:0) (SMP0056534, PW057452)

Organism: Homo sapiens
Category: Disease

Summary:
Cardiolipin (CL) is an important component of the inner mitochondrial membrane where it constitutes about 20% of the total lipid composition. It is essential for the optimal function of numerous enzymes that are involved in mitochondrial energy metabolism. (Wikipedia) Cardiolipin biosynthesis occurs mainly in the mitochondria, but there also exists an alternative synthesis route for CDP-diacylglycerol that takes place in the endoplasmic reticulum. This second route may supplement this pathway. All membrane-localized enzymes are coloured dark green in the image. First, dihydroxyacetone phosphate (or glycerone phosphate) from glycolysis is used by the cytosolic enzyme glycerol-3-phosphate dehydrogenase [NAD(+)] to synthesize sn-glycerol 3-phosphate. Second, the mitochondrial outer membrane enzyme glycerol-3-phosphate acyltransferase esterifies an acyl-group to the sn-1 position of sn-glycerol 3-phosphate to form 1-acyl-sn-glycerol 3-phosphate (lysophosphatidic acid or LPA). Third, the enzyme 1-acyl-sn-glycerol-3-phosphate acyltransferase converts LPA into phosphatidic acid (PA or 1,2-diacyl-sn-glycerol 3-phosphate) by esterifying an acyl-group to the sn-2 position of the glycerol backbone. PA is then transferred to the inner mitochondrial membrane to continue cardiolipin synthesis. Fourth, magnesium-dependent phosphatidate cytidylyltransferase catalyzes the conversion of PA into CDP-diacylglycerol. Fifth, CDP-diacylglycerol--glycerol-3-phosphate 3-phosphatidyltransferase synthesizes phosphatidylglycerophosphate (PGP). Sixth, phosphatidylglycerophosphatase and protein-tyrosine phosphatase dephosphorylates PGP to form phosphatidylglycerol (PG). Last, cardiolipin synthase catalyzes the synthesis of cardiolipin by transferring a phosphatidyl group from a second CDP-diacylglycerol to PG. It requires a divalent metal cation cofactor. Newly synthesized cardiolipins undergo remodeling, a process carried out by the enzyme tafazzin. A mutated tafazzin gene disrupts this post-synthetic remodeling and causes Barth syndrome (BTHS), an X-linked human disease (PMID: 16973164). BTHS patients seem to lack acyl specificity and consequently, many potential cardiolipin species can exist (PMID: 16226238).

Proteins:
Phosphatidate cytidylyltransferase 2 (CDS2, O95674); Cardiolipin synthase (CRLS1, Q9UJA2); CDP-diacylglycerol--glycerol-3-phosphate 3-phosphatidyltransferase, mitochondrial (PGS1, Q32NB8); Glycerol-3-phosphate acyltransferase 1, mitochondrial (GPAM, Q9HCL2); Glycerol-3-phosphate dehydrogenase [NAD(+)], cytoplasmic (GPD1, P21695); Phosphatidylglycerophosphatase and protein-tyrosine phosphatase 1 (PTPMT1, Q8WUK0); 1-acyl-sn-glycerol-3-phosphate acyltransferase epsilon (AGPAT5, Q9NUQ2)

Metabolites:
Anteisoheneicosanoyl-CoA; CDP-DG(i-13:0/a-21:0); CDP-DG(i-22:0/i-16:0); CL(i-13:0/a-21:0/i-22:0/i-16:0); Coenzyme A; Cytidine monophosphate; Cytidine triphosphate; Dihydroxyacetone phosphate; Glycerol 3-phosphate; Hydrogen Ion; Isotridecanoyl-CoA; LPA(i-13:0/0:0); NAD; NADH; PA(i-13:0/a-21:0); PG(i-13:0/a-21:0); PGP(i-13:0/a-21:0); Phosphate; Pyrophosphate; Water

Steps:
1. NADH + Dihydroxyacetone phosphate + Hydrogen Ion => NAD + Glycerol 3-phosphate; catalysed by Glycerol-3-phosphate dehydrogenase [NAD(+)], cytoplasmic (GPD1)
2. Isotridecanoyl-CoA + Glycerol 3-phosphate => Coenzyme A + LPA(i-13:0/0:0); catalysed by Glycerol-3-phosphate acyltransferase 1, mitochondrial (GPAM)
3. LPA(i-13:0/0:0) + Anteisoheneicosanoyl-CoA => Coenzyme A + PA(i-13:0/a-21:0); catalysed by 1-acyl-sn-glycerol-3-phosphate acyltransferase epsilon (AGPAT5)
4. Cytidine triphosphate + PA(i-13:0/a-21:0) => Pyrophosphate + CDP-DG(i-13:0/a-21:0); catalysed by Phosphatidate cytidylyltransferase 2 (CDS2); EC 2.7.7.41
5. CDP-DG(i-13:0/a-21:0) + Glycerol 3-phosphate => Cytidine monophosphate + PGP(i-13:0/a-21:0); catalysed by CDP-diacylglycerol--glycerol-3-phosphate 3-phosphatidyltransferase, mitochondrial (PGS1); EC 2.7.8.5
6. PGP(i-13:0/a-21:0) + Water => PG(i-13:0/a-21:0) + Phosphate; catalysed by Phosphatidylglycerophosphatase and protein-tyrosine phosphatase 1 (PTPMT1)
7. CDP-DG(i-22:0/i-16:0) + PG(i-13:0/a-21:0) => Cytidine monophosphate + CL(i-13:0/a-21:0/i-22:0/i-16:0); catalysed by Cardiolipin synthase (CRLS1)

Linked pathways:
Glycolysis via Dihydroxyacetone phosphate

References:
PMID 16678169, PMID 21173190, PMID 22409430, PMID 18238778, PMID 16460752, PMID 24549054, PMID 7772607, PMID 14702039, PMID 17974005